A KEGG organism pathway
Organism: Streptomyces sp. Go40/10 (Prokaryotes > Bacteria > Actinomycetota > Streptomyces)
Genes are placed on KEGG's reference pathway by orthology. The organism may not use every step.
Only part of this genome's gene assignments is listed here.

[Reactions]
1-Hydroxymethylnaphthalene => 1-Naphthaldehyde. 1-Hydroxymethylnaphthalene + NAD+ <=> 1-Naphthaldehyde + NADH + H+ (R06917, EC 1.1.1.1). Catalysed by S-(hydroxymethyl)glutathione dehydrogenase / alcohol dehydrogenase: KBP30_27970, KBP30_31570; alcohol dehydrogenase, propanol-preferring: KBP30_09205.
(2-Naphthyl)methanol => 2-Naphthaldehyde. (2-Naphthyl)methanol + NAD+ <=> 2-Naphthaldehyde + NADH + H+ (R06927, EC 1.1.1.1). Catalysed by S-(hydroxymethyl)glutathione dehydrogenase / alcohol dehydrogenase: KBP30_27970, KBP30_31570; alcohol dehydrogenase, propanol-preferring: KBP30_09205.

Name of this pathway: Naphthalene degradation - Streptomyces sp. Go40/10
KEGG pathway stgo00626
Class: Metabolism > Xenobiotics biodegradation and metabolism
